One subsystem of Path2Models BMID000000142344, a genome-scale metabolic model of Solibacillus silvestris (strain StLB046): 6 reactions and 3 genes.
The model assigns no subsystems; reactions are grouped by the KEGG pathway of their KEGG reaction, so a group may be only a fragment of its pathway. Arrows are two-way because the pipeline did not curate directions.

reaction | equation | compartment | EC | gene rule | PMID
D-glyceraldehyde-3-phosphate aldose-ketose-isomerase | glycerone phosphate <=> D-glyceraldehyde 3-phosphate | intracellular | 5.3.1.1 | SSIL_0775 | -
1D-myo-Inositol 3-phosphate phosphohydrolase | H2O + 1D-myo-inositol 3-phosphate(2-) <=> myo-inositol + phosphate | intracellular | 3.1.3.25 | SSIL_3143 | -
1D-myo-Inositol 4-phosphate phosphohydrolase | H2O + 1D-myo-inositol 4-phosphate(2-) <=> myo-inositol + phosphate | intracellular | 3.1.3.25 | SSIL_3143 | -
1D-myo-Inositol 1-phosphate phosphohydrolase | H2O + 1D-myo-inositol 1-phosphate(2-) <=> myo-inositol + phosphate | intracellular | 3.1.3.25 | SSIL_3143 | -
3-Oxopropanoate:NAD+ oxidoreductase (decarboxylating, CoA-acetylating) | CoA + 3-oxopropanoate + NAD(+) <=> NADH(2-) + CO(2) + acetyl-CoA(4-) | intracellular | 1.2.1.-, 1.2.1.18, 1.2.1.27 | SSIL_0758 | -
3-Oxopropanoate:NADP+ oxidoreductase (decarboxylating, CoA-acetylating) | CO(2) + acetyl-CoA(4-) + NADPH <=> CoA + 3-oxopropanoate + NADP(+) | intracellular | 1.2.1.-, 1.2.1.18 | SSIL_0758 | -

Subsystem: Inositol phosphate metabolism